ModelSeed_model_Methylomonas_koyamae (xinlia/BuildGEM): Transport
Organism: Methylomonas koyamae
30 reactions and 23 genes.
The model file names no subsystems; reactions are grouped by the subsystem or pathway that their identifiers have in BiGG, VMH, KEGG or MetaCyc, so a group may be only a fragment of its pathway.

1. D-glucose transport via PEP:Pyr PTS
   Phosphoenolpyruvate [cytosol] + D-Glucose [extracellular space] => Pyruvate [cytosol] + D-glucose-6-phosphate [cytosol]

2. L-methionine R-oxide transport via ABC system
   H2O [cytosol] + ATP [cytosol] + L-methionine R-oxide [extracellular space] => ADP [cytosol] + Phosphate [cytosol] + H+ [cytosol] + L-methionine R-oxide [cytosol]
   Genes: MKFW12EY_RS22760

3. Lead (Pb+2) ABC transporter
   H2O [cytosol] + ATP [cytosol] + Pb [cytosol] => ADP [cytosol] + Phosphate [cytosol] + H+ [cytosol] + Pb [extracellular space]
   Genes: MKFW12EY_RS14780 and MKFW12EY_RS22385 and MKFW12EY_RS17335 and MKFW12EY_RS07880 and MKFW12EY_RS16360 and MKFW12EY_RS09900

4. phosphate ABC transporter permease protein
   PPi [cytosol] + H+ [cytosol] => PPi [extracellular space] + H+ [extracellular space]
   Genes: MKFW12EY_RS17805

5. Na+/glutamate symport
   L-Glutamate [extracellular space] + Na+ [extracellular space] <=> L-Glutamate [cytosol] + Na+ [cytosol]
   Genes: MKFW12EY_RS00300 and MKFW12EY_RS14635

6. GLUt2
   L-Glutamate [extracellular space] + H+ [extracellular space] <=> H+ [cytosol] + L-Glutamate [cytosol]

7. Copper transport via ABC system
   H2O [cytosol] + ATP [cytosol] + Cu2+ [extracellular space] => ADP [cytosol] + Phosphate [cytosol] + Cu2+ [cytosol] + H+ [cytosol]
   Genes: MKFW12EY_RS14780 and MKFW12EY_RS22385 and MKFW12EY_RS17335 and MKFW12EY_RS07880 and MKFW12EY_RS16360 and MKFW12EY_RS09900

8. hexanesulfonate transport via ABC system
   H2O [cytosol] + ATP [cytosol] + hexanesulfonate [extracellular space] => ADP [cytosol] + Phosphate [cytosol] + H+ [cytosol] + hexanesulfonate [cytosol]
   Genes: MKFW12EY_RS13980 and MKFW12EY_RS10430

9. Mg2+-importing ATPase, EC 3.6.3.2
   H2O [cytosol] + ATP [cytosol] + Mg [extracellular space] => ADP [cytosol] + Phosphate [cytosol] + H+ [cytosol] + Mg [cytosol]

10. ZN2t4
   Zn2+ [cytosol] + H+ [extracellular space] + K+ [extracellular space] <=> Zn2+ [extracellular space] + H+ [cytosol] + K+ [cytosol]
   Genes: MKFW12EY_RS09550 and MKFW12EY_RS05830

11. ATP phosphohydrolase (ferric-ion-transporting), EC 3.6.3.30
   H2O [cytosol] + ATP [cytosol] + fe3 [extracellular space] => ADP [cytosol] + Phosphate [cytosol] + H+ [cytosol] + fe3 [cytosol]

12. cobalt transport in/out via permease (no H+)
   Co2+ [cytosol] <=> Co2+ [extracellular space]
   Genes: MKFW12EY_RS11580 and MKFW12EY_RS09910

13. L-methionine S-oxide transport via ABC system
   H2O [cytosol] + ATP [cytosol] + L-Methionine S-oxide [extracellular space] => ADP [cytosol] + Phosphate [cytosol] + H+ [cytosol] + L-Methionine S-oxide [cytosol]
   Genes: MKFW12EY_RS22760

14. cadminum transport out via antiport
   H+ [extracellular space] + K+ [extracellular space] + Cd2+ [cytosol] <=> H+ [cytosol] + K+ [cytosol] + Cd2+ [extracellular space]
   Genes: MKFW12EY_RS09550 and MKFW12EY_RS05830

15. cysteate transport via ABC system
   H2O [cytosol] + ATP [cytosol] + L-Cysteate [extracellular space] => ADP [cytosol] + Phosphate [cytosol] + H+ [cytosol] + L-Cysteate [cytosol]
   Genes: MKFW12EY_RS13980 and MKFW12EY_RS10430

16. MOPS transport via ABC system
   H2O [cytosol] + ATP [cytosol] + MOPS [extracellular space] => ADP [cytosol] + Phosphate [cytosol] + H+ [cytosol] + MOPS [cytosol]
   Genes: MKFW12EY_RS13980 and MKFW12EY_RS10430

17. sulfate transport in via proton symport, EC 2.A.53.-.-
   Sulfate [extracellular space] + H+ [extracellular space] <=> Sulfate [cytosol] + H+ [cytosol]
   Genes: MKFW12EY_RS13535 and MKFW12EY_RS14250

18. cytochrome-c oxidase (H+/e- = 2), EC 1.9.3.1
   0.5 O2 [cytosol] + 6 H+ [cytosol] + 2 Cytochrome c2+ [cytosol] => H2O [cytosol] + 4 H+ [extracellular space] + 2 Cytochrome c3+ [cytosol]
   Genes: MKFW12EY_RS13725 and MKFW12EY_RS13730 and MKFW12EY_RS13715

19. thiosulfate transport via ABC system, EC 3.6.3.25
   H2O [cytosol] + ATP [cytosol] + H2S2O3 [extracellular space] => ADP [cytosol] + Phosphate [cytosol] + H+ [cytosol] + H2S2O3 [cytosol]
   Genes: MKFW12EY_RS10445 or MKFW12EY_RS10460

20. Heme transport via ABC system
   H2O [cytosol] + ATP [cytosol] + Heme [extracellular space] <=> ADP [cytosol] + Phosphate [cytosol] + Heme [cytosol] + H+ [cytosol]

21. folate transport via proton simport
   Folate [extracellular space] + H+ [extracellular space] <=> Folate [cytosol] + H+ [cytosol]

22. Aspartate-H+ symport
   L-Aspartate [extracellular space] + H+ [extracellular space] <=> H+ [cytosol] + L-Aspartate [cytosol]

23. L-valine transport in via proton symport
   L-Valine [extracellular space] + H+ [extracellular space] <=> H+ [cytosol] + L-Valine [cytosol]

24. HISt2
   L-Histidine [extracellular space] + H+ [extracellular space] <=> L-Histidine [cytosol] + H+ [cytosol]

25. riboflavin transport in via proton symport
   H+ [extracellular space] + Riboflavin [extracellular space] <=> H+ [cytosol] + Riboflavin [cytosol]

26. SERt2, EC 2.A.42.-.-
   H+ [extracellular space] + L-Serine [extracellular space] <=> H+ [cytosol] + L-Serine [cytosol]

27. PHEt6, EC 2.A.3.1.-
   H+ [extracellular space] + L-Phenylalanine [extracellular space] <=> L-Phenylalanine [cytosol] + H+ [cytosol]

28. Pyridoxal transport
   Pyridoxal [extracellular space] <=> Pyridoxal [cytosol]

29. cytochrome-bd oxidase (2 protons translocated)
   0.5 O2 [cytosol] + 4 H+ [cytosol] + cytochrome-bo-red [cytosol] => H2O [cytosol] + cytochrome-bo-ox [cytosol] + 2 H+ [extracellular space]

30. cytochrome-bo reductase (ubiquinol: 2 protons)
   Ubiquinol-8 [cytosol] + cytochrome-bo-ox [cytosol] => cytochrome-bo-red [cytosol] + 2 H+ [extracellular space] + Ubiquinone-8 [cytosol]